Biosynthesis of secondary metabolites - Citrobacter braakii (part 2 of 3)
KEGG pathway cbra01110
Organism: Citrobacter braakii (Prokaryotes > Bacteria > Enterobacteria > Citrobacter)
Derived from the reference map by orthology, which does not show that the pathway is active here.

## Pantothenate biosynthesis, valine/L-aspartate => pantothenate (module M00119, complete in this genome)
5) (R)-Pantoate + beta-Alanine <=> Pantothenate. ATP + (R)-Pantoate + beta-Alanine <=> AMP + Diphosphate + Pantothenate (R02473, EC 6.3.2.1). Catalysed by pantoate--beta-alanine ligase: A6J81_12710.

## Leucine biosynthesis, 2-oxoisovalerate => 2-oxoisocaproate (module M00432, complete in this genome)
1) 3-Methyl-2-oxobutanoic acid + Acetyl-CoA <=> alpha-Isopropylmalate. alpha-Isopropylmalate + CoA <=> Acetyl-CoA + 3-Methyl-2-oxobutanoic acid + H2O (R01213, EC 2.3.3.13). Catalysed by 2-isopropylmalate synthase: A6J81_13010.
2) alpha-Isopropylmalate <=> (2R,3S)-3-Isopropylmalate. alpha-Isopropylmalate <=> 2-Isopropylmaleate + H2O (R03968, EC 4.2.1.33). Catalysed by 3-isopropylmalate/(R)-2-methylmalate dehydratase large subunit: leuC (A6J81_13020); 3-isopropylmalate/(R)-2-methylmalate dehydratase small subunit: leuD (A6J81_13025). Then: (2R,3S)-3-Isopropylmalate <=> 2-Isopropylmaleate + H2O (R04001, EC 4.2.1.33). Catalysed by 3-isopropylmalate/(R)-2-methylmalate dehydratase large subunit: leuC; 3-isopropylmalate/(R)-2-methylmalate dehydratase small subunit: leuD.
3) (2R,3S)-3-Isopropylmalate => 4-Methyl-2-oxopentanoate. (2R,3S)-3-Isopropylmalate + NAD+ <=> (2S)-2-Isopropyl-3-oxosuccinate + NADH + H+ (R04426, EC 1.1.1.85). Catalysed by 3-isopropylmalate dehydrogenase: leuB (A6J81_13015). Then: 4-Methyl-2-oxopentanoate + CO2 <=> (2S)-2-Isopropyl-3-oxosuccinate (R01652). Non-enzymatic.

## dTDP-L-Rha biosynthesis, Glc-1P => dTDP-L-Rha (module M00793, complete in this genome)
1) D-Glucose 1-phosphate <=> dTDP-glucose. dTTP + D-Glucose 1-phosphate <=> Diphosphate + dTDP-glucose (R02328, EC 2.7.7.24). Catalysed by glucose-1-phosphate thymidylyltransferase: rfbA (A6J81_16840).
2) dTDP-glucose <=> dTDP-4-oxo-6-deoxy-D-glucose. dTDP-glucose <=> dTDP-4-oxo-6-deoxy-D-glucose + H2O (R06513, EC 4.2.1.46). Catalysed by dTDP-glucose 4,6-dehydratase: A6J81_16845.
3) dTDP-4-oxo-6-deoxy-D-glucose <=> dTDP-4-dehydro-beta-L-rhamnose (R06514, EC 5.1.3.13). Catalysed by dTDP-4-dehydrorhamnose 3,5-epimerase: rfbC (A6J81_00870).
4) dTDP-4-dehydro-beta-L-rhamnose <=> dTDP-L-rhamnose. dTDP-L-rhamnose + NADP+ <=> dTDP-4-dehydro-beta-L-rhamnose + NADPH + H+ (R02777, EC 1.1.1.133). Catalysed by dTDP-4-dehydrorhamnose reductase: A6J81_00865.

## Phenylalanine biosynthesis, chorismate => phenylpyruvate => phenylalanine (module M00024, complete in this genome)
1) Chorismate <=> Prephenate (R01715, EC 5.4.99.5). Catalysed by chorismate mutase / prephenate dehydratase: pheA (A6J81_23365); chorismate mutase / prephenate dehydrogenase: tyrA (A6J81_23360).
2) Prephenate <=> Phenylpyruvate. Prephenate <=> Phenylpyruvate + H2O + CO2 (R01373, EC 4.2.1.51). Catalysed by chorismate mutase / prephenate dehydratase: pheA.
3) Phenylpyruvate <=> L-Phenylalanine. L-Phenylalanine + 2-Oxoglutarate <=> Phenylpyruvate + L-Glutamate (R00694, EC 2.6.1.1, 2.6.1.57, 2.6.1.9). Catalysed by aspartate aminotransferase: A6J81_08125; histidinol-phosphate aminotransferase: A6J81_00945; aromatic-amino-acid transaminase: A6J81_15330.

## Cysteine biosynthesis, serine => cysteine (module M00021, complete in this genome)
1) L-Serine <=> O-Acetyl-L-serine. L-Serine + Acetyl-CoA <=> O-Acetyl-L-serine + CoA (R00586, EC 2.3.1.30). Catalysed by serine O-acetyltransferase: A6J81_17905.
2) O-Acetyl-L-serine + Hydrogen sulfide <=> L-Cysteine. O-Acetyl-L-serine + Hydrogen sulfide <=> L-Cysteine + Acetate (R00897, EC 2.5.1.47). Catalysed by cysteine synthase: A6J81_10970, cysK (A6J81_24250).

## C10-C20 isoprenoid biosynthesis, bacteria (module M00364, complete in this genome)
1) Dimethylallyl diphosphate + Isopentenyl diphosphate <=> Geranyl diphosphate. Dimethylallyl diphosphate + Isopentenyl diphosphate <=> Diphosphate + Geranyl diphosphate (R01658, EC 2.5.1.1). Catalysed by farnesyl diphosphate synthase: A6J81_11115.
2) Geranyl diphosphate + Isopentenyl diphosphate <=> trans,trans-Farnesyl diphosphate. Geranyl diphosphate + Isopentenyl diphosphate <=> Diphosphate + trans,trans-Farnesyl diphosphate (R02003, EC 2.5.1.10). Catalysed by farnesyl diphosphate synthase: A6J81_11115.
3) trans,trans-Farnesyl diphosphate + Isopentenyl diphosphate <=> Geranylgeranyl diphosphate. Reaction R02061. No gene is listed for this step.

## Lysine biosynthesis, DAP aminotransferase pathway, aspartate => lysine (module M00527, partly present)
1) L-Aspartate <=> 4-Phospho-L-aspartate. Reaction R00480 (A6J81_06025, A6J81_15490, A6J81_13435, metL), as in step 1 of module M00018.
2) 4-Phospho-L-aspartate <=> L-Aspartate 4-semialdehyde. Reaction R02291 (asd), as in step 2 of module M00018.
3) L-Aspartate 4-semialdehyde <=> (2S,4S)-4-Hydroxy-2,3,4,5-tetrahydrodipicolinate. L-Aspartate 4-semialdehyde + Pyruvate <=> (2S,4S)-4-Hydroxy-2,3,4,5-tetrahydrodipicolinate + H2O (R10147, EC 4.3.3.7). Catalysed by 4-hydroxy-tetrahydrodipicolinate synthase: A6J81_04055, A6J81_23965.
4) (2S,4S)-4-Hydroxy-2,3,4,5-tetrahydrodipicolinate <=> 2,3,4,5-Tetrahydrodipicolinate. 2,3,4,5-Tetrahydrodipicolinate + NAD+ + H2O <=> (2S,4S)-4-Hydroxy-2,3,4,5-tetrahydrodipicolinate + NADH + H+ (R04198, EC 1.17.1.8). Catalysed by 4-hydroxy-tetrahydrodipicolinate reductase: A6J81_13245. Alternatively: 2,3,4,5-Tetrahydrodipicolinate + NADP+ + H2O <=> (2S,4S)-4-Hydroxy-2,3,4,5-tetrahydrodipicolinate + NADPH + H+ (R04199, EC 1.17.1.8). Catalysed by 4-hydroxy-tetrahydrodipicolinate reductase: A6J81_13245.
5) 2,3,4,5-Tetrahydrodipicolinate <=> LL-2,6-Diaminoheptanedioate. Reaction R07613. No gene is listed for this step.
6) LL-2,6-Diaminoheptanedioate <=> meso-2,6-Diaminoheptanedioate (R02735, EC 5.1.1.7). Catalysed by diaminopimelate epimerase: A6J81_16745.
7) meso-2,6-Diaminoheptanedioate <=> L-Lysine. meso-2,6-Diaminoheptanedioate <=> L-Lysine + CO2 (R00451, EC 4.1.1.20). Catalysed by diaminopimelate decarboxylase: A6J81_21850.

## Ornithine-ammonia cycle (module M00978, partly present)
1) Ammonia <=> L-Glutamine. ATP + L-Glutamate + Ammonia <=> ADP + Orthophosphate + L-Glutamine (R00253, EC 6.3.1.2). Catalysed by glutamine synthetase: glnA (A6J81_16450).
2) L-Glutamine <=> Carbamoyl phosphate. 2 ATP + L-Glutamine + HCO3- + H2O <=> 2 ADP + Orthophosphate + L-Glutamate + Carbamoyl phosphate (R00575, EC 6.3.5.5). Catalysed by carbamoyl-phosphate synthase large subunit: carB (A6J81_13235); carbamoyl-phosphate synthase small subunit: A6J81_13240.
3) Carbamoyl phosphate <=> L-Citrulline. Carbamoyl phosphate + L-Ornithine <=> Orthophosphate + L-Citrulline (R01398, EC 2.1.3.3). Catalysed by ornithine carbamoyltransferase: argF (A6J81_14060), argF (A6J81_14080).
4) L-Citrulline <=> N-(L-Arginino)succinate. ATP + L-Citrulline + L-Aspartate <=> AMP + Diphosphate + N-(L-Arginino)succinate (R01954, EC 6.3.4.5). Catalysed by argininosuccinate synthase: A6J81_20015.
5) N-(L-Arginino)succinate <=> L-Arginine. N-(L-Arginino)succinate <=> Fumarate + L-Arginine (R01086, EC 4.3.2.1). Catalysed by argininosuccinate lyase: A6J81_15910, argH (A6J81_24165).
6) L-Arginine <=> CO2 + Ammonia. Reaction R13308. No gene is listed for this step.

## Trehalose biosynthesis, D-glucose-1P => trehalose (module M00565, partly present)
1) D-Glucose 1-phosphate <=> ADP-glucose. ATP + D-Glucose 1-phosphate <=> Diphosphate + ADP-glucose (R00948, EC 2.7.7.27). Catalysed by glucose-1-phosphate adenylyltransferase: glgC (A6J81_18795).
2) ADP-glucose <=> Amylose. ADP-glucose + Amylose <=> ADP + Amylose (R02421, EC 2.4.1.21). Catalysed by starch synthase: A6J81_18800.
3) Amylose <=> Starch (R02110, EC 2.4.1.18). Catalysed by 1,4-alpha-glucan branching enzyme: A6J81_18785.
4) Starch <=> Maltodextrin. Reaction R11261. No gene is listed for this step.
5) Maltodextrin <=> 1-alpha-D-[(1->4)-alpha-D-Glucosyl](n-1)-alpha-D-glucopyranoside. Reaction R01824. No gene is listed for this step.
6) 1-alpha-D-[(1->4)-alpha-D-Glucosyl](n-1)-alpha-D-glucopyranoside <=> alpha,alpha-Trehalose. Reaction R11256. No gene is listed for this step.

## Further reactions
  3-Oxo-OPC8-CoA <=> OPC6-CoA. OPC6-CoA + Acetyl-CoA <=> CoA + 3-Oxo-OPC8-CoA (R07891, EC 2.3.1.16). Catalysed by acetyl-CoA acyltransferase: fadA (A6J81_16580), fadI (A6J81_24530).
  3-Oxo-OPC6-CoA <=> OPC4-CoA. OPC4-CoA + Acetyl-CoA <=> CoA + 3-Oxo-OPC6-CoA (R07895, EC 2.3.1.16). Catalysed by acetyl-CoA acyltransferase: fadA, fadI.
  3-Oxo-OPC4-CoA <=> (+)-7-Isojasmonic acid CoA. (+)-7-Isojasmonic acid CoA + Acetyl-CoA <=> CoA + 3-Oxo-OPC4-CoA (R07899, EC 2.3.1.16). Catalysed by acetyl-CoA acyltransferase: fadA, fadI.
  Acetyl-CoA <=> Acetoacetyl-CoA. 2 Acetyl-CoA <=> CoA + Acetoacetyl-CoA (R00238, EC 2.3.1.16, 2.3.1.9). Catalysed by acetyl-CoA C-acetyltransferase: A6J81_04320, A6J81_21810; acetyl-CoA acyltransferase: fadA, fadI.
  trans-Anhydromevalonate 5-phosphate <=> Isopentenyl phosphate. trans-Anhydromevalonate 5-phosphate <=> Isopentenyl phosphate + CO2 (R12895, EC 4.1.1.126). Catalysed by flavin prenyltransferase: A6J81_22290, A6J81_24665.
  2-Phosphoglycolate <=> Glycolate. 2-Phosphoglycolate + H2O <=> Glycolate + Orthophosphate (R01334, EC 3.1.3.18). Catalysed by phosphoglycolate phosphatase: A6J81_18995.
  Hydrogen peroxide <=> Oxygen. 2 Hydrogen peroxide <=> Oxygen + 2 H2O (R00009, EC 1.11.1.6). Catalysed by catalase: A6J81_02755.
  Glycine <=> L-Serine. 5,10-Methylenetetrahydrofolate + Glycine + H2O <=> Tetrahydrofolate + L-Serine (R00945, EC 2.1.2.1). Catalysed by glycine hydroxymethyltransferase: A6J81_23605.
  Hydroxypyruvate <=> D-Glycerate. D-Glycerate + NAD+ <=> Hydroxypyruvate + NADH + H+ (R01388, EC 1.1.1.81). Catalysed by glyoxylate/hydroxypyruvate/2-ketogluconate reductase: A6J81_18180; glyoxylate/hydroxypyruvate reductase: A6J81_07480.
  Hydroxypyruvate <=> D-Glycerate. D-Glycerate + NADP+ <=> Hydroxypyruvate + NADPH + H+ (R01392, EC 1.1.1.79, 1.1.1.81). Catalysed by glyoxylate/hydroxypyruvate/2-ketogluconate reductase: A6J81_18180; glyoxylate/hydroxypyruvate reductase: A6J81_07480.
  Glycine <=> Ammonia. Glycine + Tetrahydrofolate + NAD+ <=> 5,10-Methylenetetrahydrofolate + Ammonia + CO2 + NADH + H+ (R01221, EC 1.4.1.27). Catalysed by glycine cleavage system P protein (glycine dehydrogenase): A6J81_21560; dihydrolipoyl dehydrogenase: lpdA (A6J81_12800); glycine cleavage system T protein (aminomethyltransferase): gcvT (A6J81_21550); glycine cleavage system H protein: gcvH (A6J81_21555).
  D-Fructose 6-phosphate <=> D-Mannose 6-phosphate. D-Mannose 6-phosphate <=> D-Fructose 6-phosphate (R00772, EC 5.3.1.8). Catalysed by mannose-6-phosphate isomerase: A6J81_03705.
  D-Mannose 6-phosphate <=> D-Mannose 1-phosphate (R01818, EC 5.4.2.8). Catalysed by phosphomannomutase: A6J81_00825.
  D-Mannose 1-phosphate <=> GDP-mannose. GTP + D-Mannose 1-phosphate <=> Diphosphate + GDP-mannose (R00885, EC 2.7.7.13). Catalysed by mannose-1-phosphate guanylyltransferase: A6J81_00820.
  Anthraniloyl-CoA <=> 2-Methylquinolin-4-ol. Anthraniloyl-CoA + 2 Malonyl-CoA <=> 2-Methylquinolin-4-ol + 3 CO2 + 3 CoA (R12049, EC 2.3.1.-). Catalysed by acyl carrier protein: A6J81_07085.
  Indoleglycerol phosphate <=> Indole. Indoleglycerol phosphate <=> Indole + D-Glyceraldehyde 3-phosphate (R02340, EC 4.2.1.20). Catalysed by tryptophan synthase alpha chain: A6J81_05370; tryptophan synthase beta chain: trpB.
  L-Methionine <=> S-Adenosyl-L-methionine. Orthophosphate + Diphosphate + S-Adenosyl-L-methionine <=> ATP + L-Methionine + H2O (R00177, EC 2.5.1.6). Catalysed by S-adenosylmethionine synthetase: metK (A6J81_21330).
  Prephenate <=> L-Arogenate. Oxaloacetate + L-Arogenate <=> L-Aspartate + Prephenate (R01731, EC 2.6.1.57). Catalysed by aromatic-amino-acid transaminase: A6J81_15330.
  L-Arogenate <=> L-Phenylalanine. L-Arogenate <=> L-Phenylalanine + H2O + CO2 (R00691, EC 4.2.1.51). Catalysed by chorismate mutase / prephenate dehydratase: pheA.
  L-Lysine <=> Cadaverine. L-Lysine <=> Cadaverine + CO2 (R00462, EC 4.1.1.18). Catalysed by lysine decarboxylase: ldcC (A6J81_12420).
  L-Glutamate + L-Cysteine => gamma-L-Glutamyl-L-cysteine. ATP + L-Glutamate + L-Cysteine <=> ADP + Orthophosphate + gamma-L-Glutamyl-L-cysteine (R00894, EC 6.3.2.2). Catalysed by glutamate---cysteine ligase: gshA (A6J81_22790).
  trans,trans-Farnesyl diphosphate <=> di-trans,poly-cis-Undecaprenyl diphosphate. trans,trans-Farnesyl diphosphate + 8 Isopentenyl diphosphate <=> di-trans,poly-cis-Undecaprenyl diphosphate + 8 Diphosphate (R06447, EC 2.5.1.31). Catalysed by undecaprenyl diphosphate synthase: A6J81_12480.
  trans,trans-Farnesyl diphosphate <=> all-trans-Octaprenyl diphosphate. trans,trans-Farnesyl diphosphate + 5 Isopentenyl diphosphate <=> all-trans-Octaprenyl diphosphate + 5 Diphosphate (R09248, EC 2.5.1.90). Catalysed by octaprenyl-diphosphate synthase: A6J81_19920.
  Acyl-carrier protein + Malonyl-CoA <=> Malonyl-[acyl-carrier protein]. Malonyl-CoA + Acyl-carrier protein <=> CoA + Malonyl-[acyl-carrier protein] (R01626, EC 2.3.1.39). Catalysed by [acyl-carrier-protein] S-malonyltransferase: fabD (A6J81_07095).
  Acetyl-CoA <=> Malonyl-CoA. ATP + Acetyl-CoA + HCO3- <=> ADP + Orthophosphate + Malonyl-CoA (R00742, EC 6.4.1.2). Catalysed by acetyl-CoA carboxylase, biotin carboxylase subunit: accC (A6J81_19580); acetyl-CoA carboxylase carboxyl transferase subunit alpha: A6J81_12425; acetyl-CoA carboxylase carboxyl transferase subunit beta: A6J81_24625; acetyl-CoA carboxylase biotin carboxyl carrier protein: A6J81_19585.
  Acetate <=> Acetyl-CoA. ATP + Acetate + CoA <=> AMP + Diphosphate + Acetyl-CoA (R00235, EC 6.2.1.1). Catalysed by acetyl-CoA synthetase: acs (A6J81_15220).
  Propanoyl-CoA + Acetyl-CoA <=> 2-Methylacetoacetyl-CoA. Propanoyl-CoA + Acetyl-CoA <=> CoA + 2-Methylacetoacetyl-CoA (R00927, EC 2.3.1.16). Catalysed by acetyl-CoA acyltransferase: fadA, fadI.
  cis-beta-D-Glucosyl-2-hydroxycinnamate <=> cis-2-Hydroxycinnamate. cis-beta-D-Glucosyl-2-hydroxycinnamate + H2O <=> cis-2-Hydroxycinnamate + D-Glucose (R04998, EC 3.2.1.21). Catalysed by beta-glucosidase: A6J81_00395.
  Acetaldehyde <=> Acetate. Acetaldehyde + NADP+ + H2O <=> Acetate + NADPH + H+ (R00711, EC 1.2.1.-). Catalysed by aldehyde dehydrogenase: A6J81_17995.
  Malonyl-CoA <=> Dodecanoyl-[acyl-carrier protein]. Malonyl-CoA + Acetyl-CoA <=> Dodecanoyl-[acyl-carrier protein] (R11671). Catalysed by 3-oxoacyl-[acyl-carrier protein] reductase: A6J81_07090, A6J81_08735; enoyl-[acyl-carrier protein] reductase I: fabI (A6J81_05225); [acyl-carrier-protein] S-malonyltransferase: fabD.
  L-Aspartate <=> Oxaloacetate. L-Aspartate + 2-Oxoglutarate <=> Oxaloacetate + L-Glutamate (R00355, EC 2.6.1.1). Catalysed by aspartate aminotransferase: A6J81_08125.
  Oxaloacetate <=> Phosphoenolpyruvate. ATP + Oxaloacetate <=> ADP + Phosphoenolpyruvate + CO2 (R00341, EC 4.1.1.49). Catalysed by phosphoenolpyruvate carboxykinase (ATP): pckA (A6J81_18905).
  Phosphoenolpyruvate + Glycerone <=> Pyruvate + Glycerone phosphate (R01012, EC 2.7.1.121). Catalysed by phosphoenolpyruvate---glycerone phosphotransferase subunit DhaK: A6J81_06190.
  Pyruvate <=> Phosphoenolpyruvate. ATP + Pyruvate + H2O <=> AMP + Phosphoenolpyruvate + Orthophosphate (R00199, EC 2.7.9.2). Catalysed by pyruvate, water dikinase: A6J81_02915.
  Pyruvate <=> Phosphoenolpyruvate. ATP + Pyruvate <=> ADP + Phosphoenolpyruvate (R00200, EC 2.7.1.40). Catalysed by pyruvate kinase: pyk (A6J81_01825), A6J81_03080.
  Pyruvate <=> Acetyl-CoA. Pyruvate + CoA + NAD+ <=> Acetyl-CoA + CO2 + NADH + H+ (R00209, EC 1.2.1.104). Catalysed by pyruvate dehydrogenase E1 component: aceE (A6J81_12810); dihydrolipoyl dehydrogenase: lpdA; pyruvate dehydrogenase E2 component (dihydrolipoyllysine-residue acetyltransferase): aceF (A6J81_12805).
  Pyruvate <=> Acetyl-CoA. 2 Reduced ferredoxin + Acetyl-CoA + CO2 + 2 H+ <=> 2 Oxidized ferredoxin + Pyruvate + CoA (R01196, EC 1.2.7.1). Catalysed by pyruvate-ferredoxin/flavodoxin oxidoreductase: nifJ (A6J81_04940).
  4-Coumarate <=> 4-Hydroxystyrene. 4-Coumarate <=> 4-Hydroxystyrene + CO2 (R02952, EC 4.1.1.102). Catalysed by flavin prenyltransferase: A6J81_22290, A6J81_24665.
  Sinapyl alcohol <=> Syringyl lignin (R03919, EC 1.11.1.21). Catalysed by catalase-peroxidase: katG (A6J81_15985).
  L-Tyrosine <=> 3-(4-Hydroxyphenyl)pyruvate. L-Tyrosine + 2-Oxoglutarate <=> 3-(4-Hydroxyphenyl)pyruvate + L-Glutamate (R00734, EC 2.6.1.1, 2.6.1.57, 2.6.1.9). Catalysed by aspartate aminotransferase: A6J81_08125; histidinol-phosphate aminotransferase: A6J81_00945; aromatic-amino-acid transaminase: A6J81_15330.
  Coniferyl alcohol <=> Guaiacyl lignin (R02596, EC 1.11.1.21). Catalysed by catalase-peroxidase: katG.
  4-Coumaryl alcohol <=> p-Hydroxyphenyl lignin (R04007, EC 1.11.1.21). Catalysed by catalase-peroxidase: katG.
  Dimethylallyl diphosphate <=> tRNA containing 6-isopentenyladenosine. Dimethylallyl diphosphate + tRNA adenine <=> Diphosphate + tRNA containing 6-isopentenyladenosine (R01122, EC 2.5.1.75). Catalysed by tRNA dimethylallyltransferase: A6J81_14650.
  Dimethylallyl diphosphate <=> 1-Hydroxy-2-methyl-2-butenyl 4-diphosphate. Dimethylallyl diphosphate + 2 Oxidized ferredoxin + H2O <=> 1-Hydroxy-2-methyl-2-butenyl 4-diphosphate + 2 Reduced ferredoxin + 2 H+ (R08210, EC 1.17.7.4). Catalysed by 4-hydroxy-3-methylbut-2-en-1-yl diphosphate reductase: A6J81_13295.
  Menaquinone <=> Menaquinol. Menaquinone + H+ + NADH <=> Menaquinol + NAD+ (R02964, EC 1.6.5.2). Catalysed by NAD(P)H dehydrogenase (quinone): A6J81_07585; NAD(P)H dehydrogenase (quinone): A6J81_14440.
  Isochorismate <=> (2S,3S)-2,3-Dihydro-2,3-dihydroxybenzoate. Isochorismate + H2O <=> (2S,3S)-2,3-Dihydro-2,3-dihydroxybenzoate + Pyruvate (R03037, EC 3.3.2.1). Catalysed by bifunctional isochorismate lyase / aryl carrier protein: A6J81_10120.
  (2S,3S)-2,3-Dihydro-2,3-dihydroxybenzoate <=> 2,3-Dihydroxybenzoate. (2S,3S)-2,3-Dihydro-2,3-dihydroxybenzoate + NAD+ <=> 2,3-Dihydroxybenzoate + NADH + H+ (R01505, EC 1.3.1.28). Catalysed by 2,3-dihydro-2,3-dihydroxybenzoate dehydrogenase: A6J81_10115.
  2,3-Dihydroxybenzoate <=> Enterochelin. 6 ATP + 3 2,3-Dihydroxybenzoate + 3 L-Serine <=> Enterochelin + 6 AMP + 6 Diphosphate (R07644, EC 6.3.2.14). Catalysed by bifunctional isochorismate lyase / aryl carrier protein: A6J81_10120; enterobactin synthetase component D / holo-[acyl-carrier protein] synthase: A6J81_10180; 2,3-dihydroxybenzoate---[aryl-carrier protein] ligase: entE (A6J81_10125); L-serine---[L-seryl-carrier protein] ligase: entF (A6J81_10160).
  Phylloquinol <=> Phylloquinone. Phylloquinone + NADH + H+ <=> Phylloquinol + NAD+ (R03816, EC 1.6.5.2). Catalysed by NAD(P)H dehydrogenase (quinone): A6J81_07585; NAD(P)H dehydrogenase (quinone): A6J81_14440.
  Diacetyl <=> (S)-Acetoin. Diacetyl + NADH + H+ <=> (S)-Acetoin + NAD+ (R09078, EC 1.1.1.304). Catalysed by meso-butanediol dehydrogenase / (S,S)-butanediol dehydrogenase / diacetyl reductase: A6J81_10225.
  L-Valine <=> 3-Methyl-2-oxobutanoic acid. L-Valine + Pyruvate <=> 3-Methyl-2-oxobutanoic acid + L-Alanine (R01215, EC 2.6.1.66). Catalysed by valine--pyruvate aminotransferase: A6J81_18090; alanine-synthesizing transaminase: A6J81_24775.
  2-Oxoglutarate <=> Succinyl-CoA. 2-Oxoglutarate + CoA + NAD+ <=> Succinyl-CoA + CO2 + NADH + H+ (R08549, EC 1.2.1.105). Catalysed by 2-oxoglutarate dehydrogenase E1 component: A6J81_09455; dihydrolipoyl dehydrogenase: lpdA; 2-oxoglutarate dehydrogenase E2 component (dihydrolipoamide succinyltransferase): A6J81_09450.
  L-Glutamate <=> 2-Oxoglutarate. 2 L-Glutamate + NADP+ <=> L-Glutamine + 2-Oxoglutarate + NADPH + H+ (R00114, EC 1.4.1.13). Catalysed by glutamate synthase (NADPH) large chain: A6J81_19795; glutamate synthase (NADPH) small chain: A6J81_19790.
  L-Glutamate <=> L-Glutamyl 5-phosphate. ATP + L-Glutamate <=> ADP + L-Glutamyl 5-phosphate (R00239, EC 2.7.2.11). Catalysed by glutamate 5-kinase: A6J81_11900.
  L-Glutamate <=> N-Acetyl-L-glutamate. Acetyl-CoA + L-Glutamate <=> CoA + N-Acetyl-L-glutamate (R00259, EC 2.3.1.1). Catalysed by amino-acid N-acetyltransferase: A6J81_21960.
  N-Acetyl-L-glutamate <=> N-Acetyl-L-glutamate 5-phosphate. ATP + N-Acetyl-L-glutamate <=> ADP + N-Acetyl-L-glutamate 5-phosphate (R02649, EC 2.7.2.8). Catalysed by acetylglutamate kinase: argB (A6J81_15915).
  L-Glutamate + L-Aspartate 4-semialdehyde <=> 2-Oxoglutarate + L-2,4-Diaminobutanoate (R06977, EC 2.6.1.76). Catalysed by diaminobutyrate-2-oxoglutarate transaminase: A6J81_06020.
  Links L-2,4-Diaminobutanoate and 1,3-Diaminopropane. L-2,4-Diaminobutanoate <=> 1,3-Diaminopropane + CO2 (R07650, EC 4.1.1.86). Catalysed by L-2,4-diaminobutyrate decarboxylase: A6J81_06015.
  Uroporphyrinogen I <=> Coproporphyrinogen I. Uroporphyrinogen I <=> Coproporphyrinogen I + 4 CO2 (R04972, EC 4.1.1.37). Catalysed by uroporphyrinogen decarboxylase: A6J81_15700.
  Heme <=> Heme O. Heme + H2O + trans,trans-Farnesyl diphosphate <=> Heme O + Diphosphate (R07411, EC 2.5.1.141). Catalysed by heme o synthase: A6J81_11070.
  3-Phospho-D-glycerate <=> 3-Phospho-D-glyceroyl phosphate. ATP + 3-Phospho-D-glycerate <=> ADP + 3-Phospho-D-glyceroyl phosphate (R01512, EC 2.7.2.3). Catalysed by phosphoglycerate kinase: A6J81_21435.
  3-Phospho-D-glycerate <=> 3-Phosphonooxypyruvate. 3-Phospho-D-glycerate + NAD+ <=> 3-Phosphonooxypyruvate + NADH + H+ (R01513, EC 1.1.1.95). Catalysed by D-3-phosphoglycerate dehydrogenase / 2-oxoglutarate reductase: A6J81_04050, A6J81_21505.
  L-Serine <=> Pyruvate. L-Serine <=> Pyruvate + Ammonia (R00220, EC 4.3.1.17, 4.3.1.19). Catalysed by L-serine dehydratase: A6J81_00245, A6J81_06410, A6J81_20330, A6J81_22085; threonine dehydratase: ilvA (A6J81_16950), A6J81_20305.
  L-Serine <=> O-Phospho-L-serine. O-Phospho-L-serine + H2O <=> L-Serine + Orthophosphate (R00582, EC 3.1.3.3). Catalysed by phosphoserine phosphatase: serB (A6J81_13525).
  O-Phospho-L-serine <=> 3-Phosphonooxypyruvate. O-Phospho-L-serine + 2-Oxoglutarate <=> 3-Phosphonooxypyruvate + L-Glutamate (R04173, EC 2.6.1.52). Catalysed by phosphoserine aminotransferase: A6J81_08230.
  L-Cystathionine <=> L-Homocysteine. L-Cystathionine + H2O <=> L-Homocysteine + Ammonia + Pyruvate (R01286, EC 4.4.1.13). Catalysed by cysteine-S-conjugate beta-lyase: A6J81_13810, A6J81_20955; cysteine-S-conjugate beta-lyase: A6J81_03685, A6J81_15435, A6J81_23080.
  L-Homocysteine <=> L-Methionine. 5-Methyltetrahydrofolate + L-Homocysteine <=> Tetrahydrofolate + L-Methionine (R00946, EC 2.1.1.13). Catalysed by 5-methyltetrahydrofolate--homocysteine methyltransferase: A6J81_15600.
  2-(2'-Methylthio)ethylmalic acid <=> 3-(2'-Methylthio)ethylmalic acid (R08620, EC 4.2.1.170). Catalysed by 3-isopropylmalate/(R)-2-methylmalate dehydratase large subunit: leuC.
  2-Oxo-5-methylthiopentanoic acid <=> Homomethionine. 2-Oxo-5-methylthiopentanoic acid + L-Amino acid <=> Homomethionine + 2-Oxo acid (R08622, EC 2.6.1.-). Catalysed by branched-chain amino acid aminotransferase: A6J81_16960.
  L-Homocysteine <=> L-Methionine. 5-Methyltetrahydropteroyltri-L-glutamate + L-Homocysteine <=> Tetrahydropteroyltri-L-glutamate + L-Methionine (R04405, EC 2.1.1.14). Catalysed by 5-methyltetrahydropteroyltriglutamate--homocysteine methyltransferase: A6J81_16660.
  L-Homocysteine <=> L-Methionine. S-Methyl-L-methionine + L-Homocysteine <=> 2 L-Methionine (R11063, EC 2.1.1.10). Catalysed by homocysteine S-methyltransferase: A6J81_11460.
  D-Glycerate <=> 2-Phospho-D-glycerate. D-Glycerate + ATP <=> 2-Phospho-D-glycerate + ADP (R08572, EC 2.7.1.165). Catalysed by glycerate 2-kinase: A6J81_10565, A6J81_20280, A6J81_22140.
  2-Phospho-D-glycerate <=> Phosphoenolpyruvate. 2-Phospho-D-glycerate <=> Phosphoenolpyruvate + H2O (R00658, EC 4.2.1.11). Catalysed by enolase 1/2/3: A6J81_22170.
  2-Phospho-D-glycerate <=> 3-Phospho-D-glycerate (R01518, EC 5.4.2.11, 5.4.2.12). Catalysed by 2,3-bisphosphoglycerate-dependent phosphoglycerate mutase: A6J81_09225; 2,3-bisphosphoglycerate-independent phosphoglycerate mutase: A6J81_17880; 2,3-bisphosphoglycerate-dependent phosphoglycerate mutase: A6J81_13485.
  Ammonia <=> Carbamoyl phosphate. ATP + Ammonia + HCO3- <=> ADP + Carbamoyl phosphate + H2O (R00150, EC 2.7.2.2). Catalysed by carbamate kinase: A6J81_10530, arcC (A6J81_14075), A6J81_21770.
  Ammonia <=> L-Glutamine. L-Glutamine + H2O <=> L-Glutamate + Ammonia (R00256, EC 3.5.1.2, 6.3.5.5). Catalysed by glutaminase: A6J81_04095, A6J81_09370; carbamoyl-phosphate synthase large subunit: carB; carbamoyl-phosphate synthase small subunit: A6J81_13240.
  L-Proline <=> (S)-1-Pyrroline-5-carboxylate. L-Proline + NAD+ <=> (S)-1-Pyrroline-5-carboxylate + NADH + H+ (R01248, EC 1.5.1.2). Catalysed by pyrroline-5-carboxylate reductase: A6J81_11330.
  L-Proline <=> (S)-1-Pyrroline-5-carboxylate. L-Proline + NADP+ <=> (S)-1-Pyrroline-5-carboxylate + NADPH + H+ (R01251, EC 1.5.1.2). Catalysed by pyrroline-5-carboxylate reductase: A6J81_11330.
  L-Proline <=> (S)-1-Pyrroline-5-carboxylate. L-Proline + Quinone <=> (S)-1-Pyrroline-5-carboxylate + Hydroquinone (R01253, EC 1.5.5.2). Catalysed by RHH-type transcriptional regulator, proline utilization regulon repressor / proline dehydrogenase / delta 1-pyrroline-5-carboxylate dehydrogenase: putA (A6J81_07560).
  ATP + Glycerol <=> ADP + sn-Glycerol 3-phosphate (R00847, EC 2.7.1.30). Catalysed by glycerol kinase: A6J81_10200, glpK (A6J81_16100).
  Links Glycerol and Glycerone. Glycerol + NAD+ <=> Glycerone + NADH + H+ (R01034, EC 1.1.1.6). Catalysed by glycerol dehydrogenase: gldA (A6J81_15950), gldA (A6J81_20530).
  ATP + Glycerone <=> ADP + Glycerone phosphate (R01011, EC 2.7.1.29). Catalysed by glycerone kinase: dhaK (A6J81_20520).
  Phosphatidate <=> CDP-diacylglycerol. CDP-diacylglycerol + H2O <=> CMP + Phosphatidate (R01797, EC 3.6.1.26). Catalysed by CDP-diacylglycerol pyrophosphatase: A6J81_16140.
  CDP-diacylglycerol <=> Phosphatidylserine. CDP-diacylglycerol + L-Serine <=> CMP + Phosphatidylserine (R01800, EC 2.7.8.8). Catalysed by CDP-diacylglycerol---serine O-phosphatidyltransferase: A6J81_23425.
  Phosphatidylserine <=> Phosphatidylethanolamine. Phosphatidylserine <=> Phosphatidylethanolamine + CO2 (R02055, EC 4.1.1.65). Catalysed by phosphatidylserine decarboxylase: psd (A6J81_14705).
  Phosphatidate <=> CDP-diacylglycerol. CTP + Phosphatidate <=> Diphosphate + CDP-diacylglycerol (R01799, EC 2.7.7.41). Catalysed by phosphatidate cytidylyltransferase: A6J81_04890, A6J81_12475.
  Phosphatidate <=> 1-Acyl-sn-glycerol 3-phosphate. Phosphatidate + CoA <=> 1-Acyl-sn-glycerol 3-phosphate + Acyl-CoA (R02241, EC 2.3.1.51). Catalysed by 1-acyl-sn-glycerol-3-phosphate acyltransferase: A6J81_20905.
  1,2-Diacyl-sn-glycerol <=> Phosphatidate. ATP + 1,2-Diacyl-sn-glycerol <=> ADP + Phosphatidate (R02240, EC 2.7.1.107). Catalysed by diacylglycerol kinase (ATP): A6J81_15385.
  Phosphatidylcholine <=> (9Z,12Z,15Z)-Octadecatrienoic acid. Phosphatidylcholine + H2O <=> 1-Acyl-sn-glycero-3-phosphocholine + (9Z,12Z,15Z)-Octadecatrienoic acid (R07859, EC 3.1.1.4). Catalysed by phospholipase A1/A2: A6J81_16705.
  Phosphatidylcholine <=> (9Z,12Z,15Z)-Octadecatrienoic acid. Phosphatidylcholine + H2O <=> 2-Acyl-sn-glycero-3-phosphocholine + (9Z,12Z,15Z)-Octadecatrienoic acid (R07860, EC 3.1.1.32). Catalysed by phospholipase A1/A2: A6J81_16705.
  ADP <=> ATP. ATP + NDP <=> ADP + Nucleoside triphosphate (R00331, EC 2.7.4.6). Catalysed by nucleoside-diphosphate kinase: A6J81_23765.
  L-Glutamate 5-semialdehyde <=> L-Glutamyl 5-phosphate. L-Glutamate 5-semialdehyde + Orthophosphate + NADP+ <=> L-Glutamyl 5-phosphate + NADPH + H+ (R03313, EC 1.2.1.41). Catalysed by glutamate-5-semialdehyde dehydrogenase: proA (A6J81_11895).
  N-Acetyl-L-glutamate 5-semialdehyde <=> N-Acetyl-L-glutamate 5-phosphate. N-Acetyl-L-glutamate 5-semialdehyde + Orthophosphate + NADP+ <=> N-Acetyl-L-glutamate 5-phosphate + NADPH + H+ (R03443, EC 1.2.1.38). Catalysed by N-acetyl-gamma-glutamyl-phosphate reductase: A6J81_15920.
  L-Ornithine <=> Putrescine. L-Ornithine <=> Putrescine + CO2 (R00670, EC 4.1.1.17). Catalysed by ornithine decarboxylase: speF (A6J81_09650), A6J81_21220.
  sn-Glycerol 3-phosphate <=> Glycerone phosphate. sn-Glycerol 3-phosphate + NAD+ <=> Glycerone phosphate + NADH + H+ (R00842, EC 1.1.1.94). Catalysed by glycerol-3-phosphate dehydrogenase (NAD(P)+): A6J81_17900.
